bin64.mdl (vicru93/Community-scale-metabolic-modelling-in-AD): Glyoxylate and dicarboxylate metabolism
Organism: an organism or community that the file does not name
5 reactions and 16 genes.
The model file names no subsystems; reactions are grouped by the subsystem or pathway that their identifiers have in BiGG, VMH, KEGG or MetaCyc, so a group may be only a fragment of its pathway.

reaction | equation | compartment | EC | gene rule | PMID
(R,R)-tartrate hydro-lyase (oxaloacetate-forming) | Tartrate → H2O + Oxaloacetate | cytosol | 4.2.1.32 | bin64.fa_assembly.RAST.CDS.551 and bin64.fa_assembly.RAST.CDS.550 | -
aldehyde dehydrogenase (glyoxylate, NAD) | H2O + NAD + Glyoxalate ⇌ NADH + 2 H+ + Oxalate | cytosol | - | bin64.fa_assembly.RAST.CDS.1583 and bin64.fa_assembly.RAST.CDS.1583_mRNA | -
hydrogen-peroxide:hydrogen-peroxide oxidoreductase | 2 H2O + O2 → 2 H2O2 | cytosol | 1.11.1.6, 1.11.1.21 | bin64.fa_assembly.RAST.CDS.1774 and bin64.fa_assembly.RAST.CDS.1774_mRNA | -
L-Glutamate:ferredoxin oxidoreductase (transaminating) | 2-Oxoglutarate + L-Glutamine + 2 H+ + 2 Reducedferredoxin → 2 L-Glutamate + 2 Oxidizedferredoxin | cytosol | 1.4.7.1 | bin64.fa_assembly.RAST.CDS.1205_mRNA and bin64.fa_assembly.RAST.CDS.1205 | -
Formate:NAD+ oxidoreductase | NAD + Formate → NADH + CO2 | cytosol | 1.17.1.9, 1.2.1.2 | bin64.fa_assembly.RAST.CDS.846 and bin64.fa_assembly.RAST.CDS.2601 and bin64.fa_assembly.RAST.CDS.2602 and bin64.fa_assembly.RAST.CDS.2056 and bin64.fa_assembly.RAST.CDS.2634 and bin64.fa_assembly.RAST.CDS.2057 and bin64.fa_assembly.RAST.CDS.2635 and bin64.fa_assembly.RAST.CDS.847 | -

Genes: bin64.fa_assembly.RAST.CDS.551, bin64.fa_assembly.RAST.CDS.550, bin64.fa_assembly.RAST.CDS.1583, bin64.fa_assembly.RAST.CDS.1583_mRNA, bin64.fa_assembly.RAST.CDS.1774, bin64.fa_assembly.RAST.CDS.1774_mRNA, bin64.fa_assembly.RAST.CDS.1205_mRNA, bin64.fa_assembly.RAST.CDS.1205, bin64.fa_assembly.RAST.CDS.846, bin64.fa_assembly.RAST.CDS.2601, bin64.fa_assembly.RAST.CDS.2602, bin64.fa_assembly.RAST.CDS.2056, bin64.fa_assembly.RAST.CDS.2634, bin64.fa_assembly.RAST.CDS.2057, bin64.fa_assembly.RAST.CDS.2635, bin64.fa_assembly.RAST.CDS.847